Metabolic pathways - Mesoplasma entomophilum
KEGG pathway ment01100
Organism: Mesoplasma entomophilum (Prokaryotes > Bacteria > Mycoplasmatota > Mesoplasma)
The steps and any description are KEGG's general ones. This genome's genes are matched to them by orthology.
Only part of this genome's gene assignments is listed here.
Class: Pathway map

[Glycolysis (Embden-Meyerhof pathway), glucose => pyruvate (module M00001, complete in this genome)]
(1) alpha-D-Glucose <=> alpha-D-Glucose 6-phosphate. Reaction R01786 or R02189 or R09085.
(2) alpha-D-Glucose 6-phosphate <=> D-Fructose 6-phosphate. Reaction R13199.
(3) D-Fructose 6-phosphate <=> D-Fructose 1,6-bisphosphate. ATP + D-Fructose 6-phosphate <=> ADP + D-Fructose 1,6-bisphosphate (R00756, EC 2.7.1.11). Catalysed by 6-phosphofructokinase 1: pfkA (CS528_00935).
(4) D-Fructose 1,6-bisphosphate <=> Glycerone phosphate + D-Glyceraldehyde 3-phosphate (R01068, EC 4.1.2.13). Catalysed by fructose-bisphosphate aldolase, class II: fba (CS528_03585).
(5) Glycerone phosphate <=> D-Glyceraldehyde 3-phosphate. D-Glyceraldehyde 3-phosphate <=> Glycerone phosphate (R01015, EC 5.3.1.1). Catalysed by triosephosphate isomerase (TIM): CS528_02860.
(6) D-Glyceraldehyde 3-phosphate <=> 3-Phospho-D-glyceroyl phosphate. D-Glyceraldehyde 3-phosphate + Orthophosphate + NAD+ <=> 3-Phospho-D-glyceroyl phosphate + NADH + H+ (R01061, EC 1.2.1.12). Catalysed by glyceraldehyde 3-phosphate dehydrogenase (phosphorylating): gap (CS528_03270).
(7) 3-Phospho-D-glyceroyl phosphate <=> 3-Phospho-D-glycerate. ATP + 3-Phospho-D-glycerate <=> ADP + 3-Phospho-D-glyceroyl phosphate (R01512, EC 2.7.2.3). Catalysed by phosphoglycerate kinase: pgk (CS528_03265).
(8) 3-Phospho-D-glycerate <=> 2-Phospho-D-glycerate. Reaction R01518.
(9) 2-Phospho-D-glycerate <=> Phosphoenolpyruvate. Reaction R00658.
(10) Phosphoenolpyruvate <=> Pyruvate. ATP + Pyruvate <=> ADP + Phosphoenolpyruvate (R00200, EC 2.7.1.40). Catalysed by pyruvate kinase: pyk (CS528_00940).

[Reductive pentose phosphate cycle (Calvin cycle) (module M00165, partly present)]
(1) CO2 + D-Ribulose 1,5-bisphosphate <=> 3-Phospho-D-glycerate. Reaction R00024.
(2) 3-Phospho-D-glycerate <=> 3-Phospho-D-glyceroyl phosphate. Reaction R01512 (pgk), as in step 7 of module M00001.
(3) 3-Phospho-D-glyceroyl phosphate <=> D-Glyceraldehyde 3-phosphate. Reaction R01061 (gap), as in step 6 of module M00001.
(4) D-Glyceraldehyde 3-phosphate <=> Glycerone phosphate. Reaction R01015 (CS528_02860), as in step 5 of module M00001.
(5) D-Glyceraldehyde 3-phosphate + Glycerone phosphate <=> D-Fructose 1,6-bisphosphate. Reaction R01068 (fba), as in step 4 of module M00001.
(6) D-Fructose 1,6-bisphosphate <=> D-Fructose 6-phosphate. Reaction R00762.
(7) D-Fructose 6-phosphate + D-Glyceraldehyde 3-phosphate <=> D-Erythrose 4-phosphate + D-Xylulose 5-phosphate (R01067, EC 2.2.1.1). Catalysed by transketolase: tkt (CS528_01865).
(8) D-Erythrose 4-phosphate + Glycerone phosphate <=> Sedoheptulose 1,7-bisphosphate. Sedoheptulose 1,7-bisphosphate <=> Glycerone phosphate + D-Erythrose 4-phosphate (R01829, EC 4.1.2.13). Catalysed by fructose-bisphosphate aldolase, class II: fba.
(9) From the product of step 7: D-Erythrose 4-phosphate + D-Fructose 6-phosphate <=> Sedoheptulose 7-phosphate + D-Glyceraldehyde 3-phosphate. Reaction R08575.
(10) From the product of step 8: Sedoheptulose 1,7-bisphosphate <=> Sedoheptulose 7-phosphate. Reaction R01845.
(11) Sedoheptulose 7-phosphate + D-Glyceraldehyde 3-phosphate <=> D-Ribose 5-phosphate + D-Xylulose 5-phosphate (R01641, EC 2.2.1.1). Catalysed by transketolase: tkt.
(12) D-Ribose 5-phosphate <=> D-Ribulose 5-phosphate (R01056, EC 5.3.1.6). Catalysed by ribose 5-phosphate isomerase B: rpiB (CS528_00540).
(13) From the product of step 11: D-Xylulose 5-phosphate <=> D-Ribulose 5-phosphate. Reaction R01529.
(14) D-Ribulose 5-phosphate <=> D-Ribulose 1,5-bisphosphate. Reaction R01523.

[Further reactions]
* Dihydropteroate <=> Dihydrofolate. ATP + Dihydropteroate + L-Glutamate <=> ADP + Orthophosphate + Dihydrofolate (R02237, EC 6.3.2.12, 6.3.2.17). Catalysed by dihydrofolate synthase / folylpolyglutamate synthase: CS528_00300.
* 5'-Methylthioadenosine <=> 5-Methylthio-D-ribose. 5'-Methylthioadenosine + H2O <=> Adenine + 5-Methylthio-D-ribose (R01401, EC 3.2.2.9). Catalysed by adenosylhomocysteine nucleosidase: mtnN (CS528_01990).
* 1-(5'-Phosphoribosyl)-5-amino-4-(N-succinocarboxamide)-imidazole <=> 1-(5'-Phosphoribosyl)-5-amino-4-imidazolecarboxamide. 1-(5'-Phosphoribosyl)-5-amino-4-(N-succinocarboxamide)-imidazole <=> Fumarate + 1-(5'-Phosphoribosyl)-5-amino-4-imidazolecarboxamide (R04559, EC 4.3.2.2). Catalysed by adenylosuccinate lyase: CS528_00385.
* Isopentenyl diphosphate <=> Dimethylallyl diphosphate (R01123, EC 5.3.3.2). Catalysed by isopentenyl-diphosphate Delta-isomerase: CS528_02650.
* Glycine <=> L-Serine. 5,10-Methylenetetrahydrofolate + Glycine + H2O <=> Tetrahydrofolate + L-Serine (R00945, EC 2.1.2.1). Catalysed by glycine hydroxymethyltransferase: glyA (CS528_00545).
* Glycine <=> Ammonia. Glycine + Tetrahydrofolate + NAD+ <=> 5,10-Methylenetetrahydrofolate + Ammonia + CO2 + NADH + H+ (R01221, EC 1.4.1.27). Catalysed by dihydrolipoyl dehydrogenase: lpdA (CS528_00210).
* Guanosine <=> alpha-D-Ribose 1-phosphate. Guanosine + Orthophosphate <=> Guanine + alpha-D-Ribose 1-phosphate (R02147, EC 2.4.2.1). Catalysed by purine-nucleoside phosphorylase: deoD (CS528_03680).
* Riboflavin <=> FMN. ATP + Riboflavin <=> ADP + FMN (R00549, EC 2.7.1.26). Catalysed by riboflavin kinase / FMN adenylyltransferase: CS528_01500, CS528_01805.
* FMN <=> FAD. ATP + FMN <=> Diphosphate + FAD (R00161, EC 2.7.7.2). Catalysed by riboflavin kinase / FMN adenylyltransferase: CS528_01500, CS528_01805.
* Nicotinate D-ribonucleotide <=> Deamino-NAD+. ATP + Nicotinate D-ribonucleotide <=> Diphosphate + Deamino-NAD+ (R03005, EC 2.7.7.18). Catalysed by nicotinate-nucleotide adenylyltransferase: nadD (CS528_01995).
* Deamino-NAD+ <=> NAD+. ATP + Deamino-NAD+ + Ammonia <=> AMP + Diphosphate + NAD+ (R00189, EC 6.3.1.5). Catalysed by NAD+ synthase: nadE (CS528_02995).
* ADP <=> dADP. dADP + Thioredoxin disulfide + H2O <=> Thioredoxin + ADP (R02017, EC 1.17.4.1). Catalysed by ribonucleoside-diphosphate reductase beta chain: nrdF (CS528_03035).
* GDP <=> dGDP. dGDP + Thioredoxin disulfide + H2O <=> GDP + Thioredoxin (R02019, EC 1.17.4.1). Catalysed by ribonucleoside-diphosphate reductase beta chain: nrdF.
* CDP <=> dCDP. dCDP + Thioredoxin disulfide + H2O <=> Thioredoxin + CDP (R02024, EC 1.17.4.1). Catalysed by ribonucleoside-diphosphate reductase beta chain: nrdF.
* UDP <=> dUDP. dUDP + Thioredoxin disulfide + H2O <=> Thioredoxin + UDP (R02018, EC 1.17.4.1). Catalysed by ribonucleoside-diphosphate reductase beta chain: nrdF.
* Enzyme N6-(dihydrolipoyl)lysine <=> Enzyme N6-(lipoyl)lysine. Enzyme N6-(dihydrolipoyl)lysine + NAD+ <=> Enzyme N6-(lipoyl)lysine + NADH + H+ (R07618, EC 1.8.1.4). Catalysed by dihydrolipoyl dehydrogenase: lpdA.
* Acetyl phosphate <=> Acetyl-CoA. Acetyl-CoA + Orthophosphate <=> CoA + Acetyl phosphate (R00230, EC 2.3.1.8). Catalysed by phosphate acetyltransferase: pta (CS528_00215).
* D-Glyceraldehyde 3-phosphate <=> 3-Phospho-D-glycerate. D-Glyceraldehyde 3-phosphate + NADP+ + H2O <=> 3-Phospho-D-glycerate + NADPH + H+ (R01058, EC 1.2.1.9). Catalysed by glyceraldehyde-3-phosphate dehydrogenase (NADP+): CS528_01380.
* Inosine <=> Hypoxanthine. Inosine + Orthophosphate <=> Hypoxanthine + alpha-D-Ribose 1-phosphate (R01863, EC 2.4.2.1). Catalysed by purine-nucleoside phosphorylase: deoD.
* Thiamin monophosphate <=> Thiamine. Thiamin monophosphate + H2O <=> Thiamine + Orthophosphate (R02135, EC 3.1.3.100). Catalysed by ribosome biogenesis GTPase / thiamine phosphate phosphatase: rsgA (CS528_01180).
* S-Adenosyl-L-homocysteine <=> S-Ribosyl-L-homocysteine. S-Adenosyl-L-homocysteine + H2O <=> S-Ribosyl-L-homocysteine + Adenine (R00194, EC 3.2.2.9). Catalysed by adenosylhomocysteine nucleosidase: mtnN.
* dUMP <=> dTMP. dUMP + 5,10-Methylenetetrahydrofolate <=> Dihydrofolate + dTMP (R02101, EC 2.1.1.45). Catalysed by thymidylate synthase: CS528_02265.
* Carbamoyl phosphate <=> L-Citrulline. Carbamoyl phosphate + L-Ornithine <=> Orthophosphate + L-Citrulline (R01398, EC 2.1.3.3). Catalysed by ornithine carbamoyltransferase: argF (CS528_02295).
* Dephospho-CoA <=> CoA. ATP + Dephospho-CoA <=> ADP + CoA (R00130, EC 2.7.1.24). Catalysed by dephospho-CoA kinase: coaE (CS528_01490).
* N6-(1,2-Dicarboxyethyl)-AMP <=> AMP. N6-(1,2-Dicarboxyethyl)-AMP <=> Fumarate + AMP (R01083, EC 4.3.2.2). Catalysed by adenylosuccinate lyase: CS528_00385.
* GMP <=> GDP. ATP + GMP <=> ADP + GDP (R00332, EC 2.7.4.8). Catalysed by guanylate kinase: CS528_01040.
* UMP <=> UDP. ATP + UMP <=> ADP + UDP (R00158, EC 2.7.4.22). Catalysed by uridylate kinase: pyrH (CS528_03165).
* Dihydrolipoylprotein <=> Lipoylprotein. Dihydrolipoylprotein + NAD+ <=> Lipoylprotein + NADH + H+ (R03815, EC 1.8.1.4). Catalysed by dihydrolipoyl dehydrogenase: lpdA.
* 2-Oxoadipate <=> Glutaryl-CoA. 2-Oxoadipate + CoA + NAD+ <=> Glutaryl-CoA + CO2 + NADH + H+ (R01933, EC 1.2.1.-). Catalysed by dihydrolipoyl dehydrogenase: lpdA.
* Octanoic acid <=> [Lipoyl-carrier protein E2]-N6-octanoyl-L-lysine. ATP + Octanoic acid + Lipoyl-carrier protein E2 <=> [Lipoyl-carrier protein E2]-N6-octanoyl-L-lysine + AMP + Diphosphate (R12429, EC 6.3.1.20). Catalysed by lipoate---protein ligase: CS528_00190.
* Propanoyl-CoA <=> Propanoyl phosphate. Propanoyl-CoA + Orthophosphate <=> Propanoyl phosphate + CoA (R00921, EC 2.3.1.8). Catalysed by phosphate acetyltransferase: pta.
* Ammonia <=> Carbamoyl phosphate. ATP + Ammonia + HCO3- <=> ADP + Carbamoyl phosphate + H2O (R00150, EC 2.7.2.2). Catalysed by carbamate kinase: CS528_02285.
* Pyruvate <=> Acetyl-CoA. Pyruvate + CoA + NAD+ <=> Acetyl-CoA + CO2 + NADH + H+ (R00209, EC 1.2.1.104). Catalysed by pyruvate dehydrogenase E1 component subunit alpha: pdhA (CS528_00195); dihydrolipoyl dehydrogenase: lpdA.
* Pyruvate <=> (S)-Lactate. (S)-Lactate + NAD+ <=> Pyruvate + NADH + H+ (R00703, EC 1.1.1.27). Catalysed by L-lactate dehydrogenase: CS528_03370.
* Phosphoenolpyruvate <=> Pyruvate. Nucleoside triphosphate + Pyruvate <=> NDP + Phosphoenolpyruvate (R02320, EC 2.7.1.40). Catalysed by pyruvate kinase: pyk.
* 2-Oxoglutarate <=> Succinyl-CoA. 2-Oxoglutarate + CoA + NAD+ <=> Succinyl-CoA + CO2 + NADH + H+ (R08549, EC 1.2.1.105). Catalysed by dihydrolipoyl dehydrogenase: lpdA.
* GDP <=> GTP. GTP + Pyruvate <=> GDP + Phosphoenolpyruvate (R00430, EC 2.7.1.40). Catalysed by pyruvate kinase: pyk.
* Xanthosine <=> Xanthine. Xanthosine + Orthophosphate <=> Xanthine + alpha-D-Ribose 1-phosphate (R02297, EC 2.4.2.1). Catalysed by purine-nucleoside phosphorylase: deoD.
* dGTP <=> dGMP. dGTP + H2O <=> dGMP + Diphosphate (R01855, EC 3.6.1.-). Catalysed by XTP/dITP diphosphohydrolase: CS528_02005.
* Deoxyguanosine <=> Guanine. Deoxyguanosine + Orthophosphate <=> Guanine + 2-Deoxy-D-ribose 1-phosphate (R01969, EC 2.4.2.1). Catalysed by purine-nucleoside phosphorylase: deoD.
* Adenosine <=> Adenine. Adenosine + Orthophosphate <=> Adenine + alpha-D-Ribose 1-phosphate (R01561, EC 2.4.2.1). Catalysed by purine-nucleoside phosphorylase: deoD.
* dATP <=> dADP. dATP + Pyruvate <=> dADP + Phosphoenolpyruvate (R01138, EC 2.7.1.40). Catalysed by pyruvate kinase: pyk.
* Deoxyadenosine <=> Adenine. Deoxyadenosine + Orthophosphate <=> Adenine + 2-Deoxy-D-ribose 1-phosphate (R02557, EC 2.4.2.1). Catalysed by purine-nucleoside phosphorylase: deoD.
* dAMP <=> Deoxyadenosine. ATP + Deoxyadenosine <=> ADP + dAMP (R02089, EC 2.7.1.76). Catalysed by deoxyadenosine/deoxycytidine kinase: CS528_03120.
* Hypoxanthine <=> Deoxyinosine. Deoxyinosine + Orthophosphate <=> Hypoxanthine + 2-Deoxy-D-ribose 1-phosphate (R02748, EC 2.4.2.1). Catalysed by purine-nucleoside phosphorylase: deoD.
* IMP <=> GMP. IMP + Ammonia + NADP+ <=> GMP + NADPH + H+ (R01134, EC 1.7.1.7). Catalysed by GMP reductase: CS528_00915.
* D-Fructose <=> D-Fructose 6-phosphate. ATP + D-Fructose <=> ADP + D-Fructose 6-phosphate (R00760, EC 2.7.1.4). Catalysed by fructokinase: CS528_02955.
* D-Fructose 1-phosphate <=> Glycerone phosphate. D-Fructose 1-phosphate <=> Glycerone phosphate + D-Glyceraldehyde (R02568, EC 4.1.2.13). Catalysed by fructose-bisphosphate aldolase, class II: fba.
* D-Fructose 1-phosphate <=> D-Fructose 1,6-bisphosphate. ATP + D-Fructose 1-phosphate <=> ADP + D-Fructose 1,6-bisphosphate (R13203, EC 2.7.1.56). Catalysed by 1-phosphofructokinase: pfkB (CS528_00965).
* alpha-D-Glucose 6-phosphate <=> alpha-D-Glucose. Protein N(pi)-phospho-L-histidine + D-Glucose <=> Protein histidine + alpha-D-Glucose 6-phosphate (R02738, EC 2.7.1.199). Catalysed by glucose PTS system EIICB or EIICBA component: CS528_01140.
* L-Serine <=> 5,10-Methylenetetrahydromethanopterin. L-Serine + 5,6,7,8-Tetrahydromethanopterin <=> 5,10-Methylenetetrahydromethanopterin + Glycine + H2O (R09099, EC 2.1.2.1). Catalysed by glycine hydroxymethyltransferase: glyA.
* Thiamin diphosphate <=> Thiamin monophosphate. Thiamin diphosphate + H2O <=> Thiamin monophosphate + Orthophosphate (R00615, EC 3.6.1.-). Catalysed by ribosome biogenesis GTPase / thiamine phosphate phosphatase: rsgA.
* Sucrose <=> D-Glucose + D-Fructose. Sucrose + H2O <=> D-Fructose + D-Glucose (R00801, EC 3.2.1.26). Catalysed by beta-fructofuranosidase: CS528_02960.
* alpha,alpha'-Trehalose 6-phosphate <=> D-Glucose. H2O + alpha,alpha'-Trehalose 6-phosphate <=> D-Glucose + D-Glucose 6-phosphate (R00837, EC 3.2.1.93). Catalysed by trehalose-6-phosphate hydrolase: CS528_02800.
* Nicotinate D-ribonucleoside <=> Nicotinate. Nicotinate D-ribonucleoside + Orthophosphate <=> Nicotinate + alpha-D-Ribose 1-phosphate + H+ (R02295, EC 2.4.2.1). Catalysed by purine-nucleoside phosphorylase: deoD.
* dGDP <=> dGTP. dGTP + Pyruvate <=> dGDP + Phosphoenolpyruvate (R01858, EC 2.7.1.40). Catalysed by pyruvate kinase: pyk.
* dGDP <=> dGMP. ATP + dGMP <=> ADP + dGDP (R02090, EC 2.7.4.8). Catalysed by guanylate kinase: CS528_01040.
* L-Citrulline <=> L-Arginine. L-Arginine + H2O <=> L-Citrulline + Ammonia (R00552, EC 3.5.3.6). Catalysed by arginine deiminase: CS528_02300.
* D-Tagatose 6-phosphate <=> D-Tagatose 1,6-bisphosphate. D-Tagatose 6-phosphate + ATP <=> D-Tagatose 1,6-bisphosphate + ADP (R03236, EC 2.7.1.11). Catalysed by 6-phosphofructokinase 1: pfkA.
* D-Tagatose 6-phosphate <=> D-Tagatose 1,6-bisphosphate. CTP + D-Tagatose 6-phosphate <=> CDP + D-Tagatose 1,6-bisphosphate (R03237, EC 2.7.1.11). Catalysed by 6-phosphofructokinase 1: pfkA.
* D-Tagatose 6-phosphate <=> D-Tagatose 1,6-bisphosphate. UTP + D-Tagatose 6-phosphate <=> UDP + D-Tagatose 1,6-bisphosphate (R03238, EC 2.7.1.11). Catalysed by 6-phosphofructokinase 1: pfkA.
* D-Tagatose 6-phosphate <=> D-Tagatose 1,6-bisphosphate. ITP + D-Tagatose 6-phosphate <=> IDP + D-Tagatose 1,6-bisphosphate (R03239, EC 2.7.1.11). Catalysed by 6-phosphofructokinase 1: pfkA.
* Raffinose <=> Melibiose. Raffinose + H2O <=> Melibiose + D-Fructose (R02410, EC 3.2.1.26). Catalysed by beta-fructofuranosidase: CS528_02960.
* Stachyose <=> D-Gal alpha 1->6D-Gal alpha 1->6D-Glucose. Stachyose + H2O <=> D-Gal alpha 1->6D-Gal alpha 1->6D-Glucose + D-Fructose (R03635, EC 3.2.1.26). Catalysed by beta-fructofuranosidase: CS528_02960.
* sn-Glycerol 3-phosphate <=> Glycerol. ATP + Glycerol <=> ADP + sn-Glycerol 3-phosphate (R00847, EC 2.7.1.30). Catalysed by glycerol kinase: glpK (CS528_03475).
* CDP-diacylglycerol <=> Phosphatidylglycerophosphate. CDP-diacylglycerol + sn-Glycerol 3-phosphate <=> CMP + Phosphatidylglycerophosphate (R01801, EC 2.7.8.5). Catalysed by CDP-diacylglycerol---glycerol-3-phosphate 3-phosphatidyltransferase: pgsA (CS528_03670).
* Cardiolipin <=> Phosphatidylglycerol. 2 Phosphatidylglycerol <=> Cardiolipin + Glycerol (R07390, EC 2.7.8.-). Catalysed by cardiolipin synthase A/B: cls (CS528_03525).
* Cys-Gly <=> Glycine + L-Cysteine. Cys-Gly + H2O <=> L-Cysteine + Glycine (R00899, EC 3.4.11.1). Catalysed by leucyl aminopeptidase: CS528_00370.
* R-S-Cysteinylglycine <=> S-Substituted L-cysteine. R-S-Cysteinylglycine + H2O <=> S-Substituted L-cysteine + Glycine (R04951, EC 3.4.11.1). Catalysed by leucyl aminopeptidase: CS528_00370.
* ITP <=> IMP. ITP + H2O <=> IMP + Diphosphate (R00720, EC 3.6.1.66). Catalysed by XTP/dITP diphosphohydrolase: CS528_02005.
* Deoxycytidine <=> dCMP. ATP + Deoxycytidine <=> ADP + dCMP (R01666, EC 2.7.1.74). Catalysed by deoxyadenosine/deoxycytidine kinase: CS528_03120.
* Nicotinamide-beta-riboside <=> Nicotinamide. Nicotinamide-beta-riboside + Orthophosphate <=> Nicotinamide + alpha-D-Ribose 1-phosphate (R02294, EC 2.4.2.1). Catalysed by purine-nucleoside phosphorylase: deoD.
* Nicotinamide D-ribonucleotide <=> NAD+. ATP + Nicotinamide D-ribonucleotide <=> Diphosphate + NAD+ (R00137, EC 2.7.7.18). Catalysed by nicotinate-nucleotide adenylyltransferase: nadD.
* Deoxyuridine <=> Uracil. Deoxyuridine + Orthophosphate <=> Uracil + 2-Deoxy-D-ribose 1-phosphate (R02484, EC 2.4.2.1). Catalysed by purine-nucleoside phosphorylase: deoD.
* 2-Deoxy-D-ribose 5-phosphate <=> D-Glyceraldehyde 3-phosphate. 2-Deoxy-D-ribose 5-phosphate <=> D-Glyceraldehyde 3-phosphate + Acetaldehyde (R01066, EC 4.1.2.4). Catalysed by deoxyribose-phosphate aldolase: deoC (CS528_00615).
* XTP <=> Xanthosine 5'-phosphate. XTP + H2O <=> Xanthosine 5'-phosphate + Diphosphate (R02720, EC 3.6.1.66). Catalysed by XTP/dITP diphosphohydrolase: CS528_02005.
* 3-Mercaptolactate <=> Mercaptopyruvate. 3-Mercaptolactate + NAD+ <=> Mercaptopyruvate + NADH + H+ (R03104, EC 1.1.1.27). Catalysed by L-lactate dehydrogenase: CS528_03370.
* Carbamate <=> Carbamoyl phosphate. ATP + Carbamate <=> ADP + Carbamoyl phosphate (R01395, EC 2.7.2.2). Catalysed by carbamate kinase: CS528_02285.
* D-Allose 6-phosphate <=> D-Allulose 6-phosphate (R09030, EC 5.3.1.6). Catalysed by ribose 5-phosphate isomerase B: rpiB.
* L-Selenomethionine <=> Selenomethionyl-tRNA(Met). ATP + L-Selenomethionine + tRNA(Met) <=> AMP + Diphosphate + Selenomethionyl-tRNA(Met) (R04773, EC 6.1.1.10). Catalysed by methionyl-tRNA synthetase: CS528_00180.
* (R)-Lipoate <=> Lipoyl-AMP. ATP + (R)-Lipoate <=> Diphosphate + Lipoyl-AMP (R07770, EC 6.3.1.20). Catalysed by lipoate---protein ligase: CS528_00190.
* (R)-Lipoate <=> Enzyme N6-(lipoyl)lysine. ATP + (R)-Lipoate + [Lipoyl-carrier protein]-L-lysine <=> Protein N6-(lipoyl)lysine + AMP + Diphosphate (R11143, EC 6.3.1.20). Catalysed by lipoate---protein ligase: CS528_00190.
* (R)-Lipoate <=> Lipoylprotein. ATP + (R)-Lipoate + Glycine cleavage system H <=> Lipoylprotein + AMP + Diphosphate (R12433, EC 6.3.1.20). Catalysed by lipoate---protein ligase: CS528_00190.
* Dihydrolipoate <=> Dihydrolipoyl-AMP. ATP + Dihydrolipoate <=> Dihydrolipoyl-AMP + Diphosphate (R12434). Catalysed by lipoate---protein ligase: CS528_00190.

[Other genes on the map]
* CS528_00560: F0F1 ATP synthase subunit A [K02108]
* atpF (CS528_00570): F-type H+-transporting ATPase subunit b [K02109]
* atpE (CS528_00565): F-type H+-transporting ATPase subunit c [K02110]
* atpD (CS528_00590): F-type H+/Na+-transporting ATPase subunit beta [K02112; EC 7.1.2.2, 7.2.2.1]
* atpH (CS528_00575): F-type H+-transporting ATPase subunit delta [K02113]
* CS528_00595: hypothetical protein [K02114]

[Modules complete in this genome]
* Glycolysis, core module involving three-carbon compounds (M00002)
* Glycolysis (Embden-Meyerhof pathway), glucose => pyruvate (M00001)
* F-type ATPase, prokaryotes and chloroplasts (M00157)
* Phosphate acetyltransferase-acetate kinase pathway, acetyl-CoA => acetate (M00579)
